# De Novo Triacylglycerol Biosynthesis TG(8:0/i-17:0/a-21:0) (SMP0037677, PW038580)

Organism: Homo sapiens
Category: Metabolic

## Summary
A triglyceride (TG, triacylglycerol, TAG, or triacylglyceride) is an ester derived from glycerol and three fatty acids. Triglycerides are the main constituents of body fat in humans and other animals, as well as vegetable fat. They are also present in the blood to enable the bidirectional transference of adipose fat and blood glucose from the liver, and are a major component of human skin oils. (Wikipedia) De novo biosynthesis of triglycerides is also known as the phosphatidic acid pathway, and it is mainly associated with the liver and adipose tissue. All membrane-localized enzymes are coloured dark green in the image. First, dihydroxyacetone phosphate (or glycerone phosphate) from glycolysis is used by the cytosolic enzyme glycerol-3-phosphate dehydrogenase [NAD(+)] to synthesize sn-glycerol 3-phosphate. Second, the mitochondrial outer membrane enzyme glycerol-3-phosphate acyltransferase esterifies an acyl-group to the sn-1 position of sn-glycerol 3-phosphate to form 1-acyl-sn-glycerol 3-phosphate (lysophosphatidic acid or LPA). The next three steps are localized to the endoplasmic reticulum membrane. The enzyme 1-acyl-sn-glycerol-3-phosphate acyltransferase converts LPA into phosphatidic acid (1,2-diacyl-sn-glycerol 3-phosphate) by esterifying an acyl-group to the sn-2 position of the glycerol backbone. Next, magnesium-dependent phosphatidate phosphatase catalyzes the conversion of phosphatidic acid into diacylglycerol. Last, the enzyme diacylglycerol O-acyltransferase synthesizes triacylglycerol from diacylglycerol and a fatty acyl-CoA.

## Reactions and transport
1. NADH + Dihydroxyacetone phosphate + Hydrogen Ion => NAD + Glycerol 3-phosphate; enzyme: Glycerol-3-phosphate dehydrogenase [NAD(+)], cytoplasmic (GPD1)
2. Octanoyl-CoA + Glycerol 3-phosphate => Coenzyme A + LPA(8:0/0:0); enzyme: Glycerol-3-phosphate acyltransferase 1, mitochondrial (GPAM)
3. LPA(8:0/0:0) + Isoheptadecanoyl-CoA => Coenzyme A + PA(8:0/i-17:0); enzyme: 1-acyl-sn-glycerol-3-phosphate acyltransferase alpha (AGPAT1)
4. Water + PA(8:0/i-17:0) => DG(8:0/i-17:0/0:0) + Phosphate; enzyme: Phosphatidate phosphatase LPIN1 (LPIN1)
5. DG(8:0/i-17:0/0:0) + Anteisoheneicosanoyl-CoA => Coenzyme A + TG(8:0/i-17:0/a-21:0); enzyme: Diacylglycerol O-acyltransferase 1 (DGAT1)

## Linked pathways
Glycolysis via Dihydroxyacetone phosphate

## Proteins
Glycerol-3-phosphate acyltransferase 1, mitochondrial (GPAM, Q9HCL2); Glycerol-3-phosphate dehydrogenase [NAD(+)], cytoplasmic (GPD1, P21695); 1-acyl-sn-glycerol-3-phosphate acyltransferase alpha (AGPAT1, Q99943); Diacylglycerol O-acyltransferase 1 (DGAT1, O75907); Phosphatidate phosphatase LPIN1 (LPIN1, Q14693)

## Metabolites
Anteisoheneicosanoyl-CoA; Coenzyme A; DG(8:0/i-17:0/0:0); Dihydroxyacetone phosphate; Glycerol 3-phosphate; Hydrogen Ion; Isoheptadecanoyl-CoA; LPA(8:0/0:0); NAD; NADH; Octanoyl-CoA; PA(8:0/i-17:0); Phosphate; TG(8:0/i-17:0/a-21:0); Water

## References
PMID 18238778, PMID 21873652, PMID 16214399, PMID 8944226, PMID 24549054, PMID 7772607, PMID 14702039, PMID 17974005